Path2Models BMID000000142724: Glycolysis / Gluconeogenesis
Organism: Riemerella anatipestifer (strain ATCC 11845 / DSM 15868 / JCM 9532 / NCTC 11014)
31 reactions and 23 genes.
The model assigns no subsystems; reactions are grouped by the KEGG pathway of their KEGG reaction, so a group may be only a fragment of its pathway. Arrows are two-way because the pipeline did not curate directions.

1. D-fructose-1,6-bisphosphate D-glyceraldehyde-3-phosphate-lyase (glycerone-phosphate-forming), EC 4.1.2.13
   D-fructofuranose 1,6-bisphosphate(4-) <=> D-glyceraldehyde 3-phosphate + glycerone phosphate  (intracellular)
   Genes: RA0C_1177

2. D-glyceraldehyde-3-phosphate:NAD+ oxidoreductase (phosphorylating), EC 1.2.1.12, 1.2.1.13, 1.2.1.59
   H(+) + NADH(2-) + 3-phosphonato-D-glyceroyl phosphate(4-) <=> D-glyceraldehyde 3-phosphate + NAD(+) + phosphate  (intracellular)
   Genes: RA0C_0827

3. D-glyceraldehyde-3-phosphate aldose-ketose-isomerase, EC 5.3.1.1
   glycerone phosphate <=> D-glyceraldehyde 3-phosphate  (intracellular)
   Genes: RA0C_0474

4. D-glyceraldehyde-3-phosphate:NADP+ oxidoreductase (phosphorylating), EC 1.2.1.13, 1.2.1.59
   H(+) + 3-phosphonato-D-glyceroyl phosphate(4-) + NADPH <=> NADP(+) + D-glyceraldehyde 3-phosphate + phosphate  (intracellular)
   Genes: RA0C_0827

5. enzyme N6-(dihydrolipoyl)lysine:NAD+ oxidoreductase, EC 1.8.1.4
   H(+) + NADH(2-) + Enzyme N6-(lipoyl)lysine <=> dihydrolipoylprotein + NAD(+)  (intracellular)
   Genes: RA0C_0698 or RA0C_0901 or RA0C_0629 or RA0C_0630 or RA0C_0822 or RA0C_2036 or RA0C_2037

6. acetyl-CoA:enzyme N6-(dihydrolipoyl)lysine S-acetyltransferase, EC 2.3.1.12
   dihydrolipoylprotein + acetyl-CoA(4-) <=> CoA + [Dihydrolipoyllysine-residue acetyltransferase] S-acetyldihydrolipoyllysine  (intracellular)
   Genes: RA0C_2036 or RA0C_0698 or RA0C_0822 or RA0C_0901 or RA0C_2037

7. R03270, EC 1.2.4.1
   H(+) + [Dihydrolipoyllysine-residue acetyltransferase] S-acetyldihydrolipoyllysine + Thiamine diphosphate <=> 2-Hydroxyethyl-ThPP + Enzyme N6-(lipoyl)lysine  (intracellular)
   Genes: RA0C_0822 or RA0C_2037 or RA0C_0698 or RA0C_0901 or RA0C_2036

8. pyruvate:thiamin diphosphate acetaldehydetransferase (decarboxylating), EC 1.2.4.1, 2.2.1.6, 4.1.1.1
   H(+) + H(+) + pyruvate + Thiamine diphosphate <=> CO(2) + 2-Hydroxyethyl-ThPP  (intracellular)
   Genes: RA0C_0822 or RA0C_2037 or RA0C_0698 or RA0C_0901 or RA0C_2036

9. ATP:oxaloacetate carboxy-lyase (transphosphorylating;phosphoenolpyruvate-forming), EC 4.1.1.49
   CO(2) + ADP + phosphoenolpyruvate <=> ATP + oxaloacetate  (intracellular)
   Genes: RA0C_1374 or RA0C_0541

10. GTP:oxaloacetate carboxy-lyase (adding GTP;phosphoenolpyruvate-forming), EC 4.1.1.32
   H(+) + oxaloacetate + GTP <=> CO(2) + GDP(2-) + phosphoenolpyruvate  (intracellular)
   Genes: RA0C_0541 or RA0C_1374

11. pyruvate:ferredoxin 2-oxidoreductase (CoA-acetylating), EC 1.2.7.-, 1.2.7.1
   H(+) + CO(2) + reduced ferredoxin + acetyl-CoA(4-) <=> CoA + oxidized ferredoxin + pyruvate  (intracellular)
   Genes: RA0C_0698 or RA0C_0822 or RA0C_0901 or RA0C_2036 or RA0C_2037

12. ATP:pyruvate 2-O-phosphotransferase, EC 2.7.1.40
   pyruvate + ATP <=> H(+) + ADP + phosphoenolpyruvate  (intracellular)
   Genes: RA0C_1240 or RA0C_2003

13. 2-phospho-D-glycerate hydro-lyase (phosphoenolpyruvate-forming), EC 4.2.1.11
   H2O + phosphoenolpyruvate <=> 2-phospho-D-glycerate  (intracellular)
   Genes: RA0C_1124

14. 2-Phospho-D-glycerate 2,3-phosphomutase, EC 5.4.2.1, 5.4.2.4
   3-phospho-D-glycerate <=> 2-phospho-D-glycerate  (intracellular)
   Genes: RA0C_0370

15. ITP:oxaloacetate carboxy-lyase (adding ITP; phosphoenolpyruvate-forming), EC 4.1.1.32, 4.1.1.49
   H(+) + CO(2) + phosphoenolpyruvate + IDP <=> ITP(3-) + oxaloacetate  (intracellular)
   Genes: RA0C_0541 or RA0C_1374

16. ATP:D-fructose-6-phosphate 1-phosphotransferase, EC 2.7.1.11
   H(+) + D-fructofuranose 1,6-bisphosphate(4-) + ADP <=> ATP + beta-D-fructofuranose 6-phosphate(2-)  (intracellular)
   Genes: RA0C_0828 or RA0C_0852

17. D-Fructose-1,6-bisphosphate 1-phosphohydrolase, EC 3.1.3.11
   H2O + D-fructofuranose 1,6-bisphosphate(4-) <=> beta-D-fructofuranose 6-phosphate(2-) + phosphate  (intracellular)
   Genes: RA0C_0852 or RA0C_0828

18. alpha-D-Glucose 6-phosphate ketol-isomerase, EC 5.3.1.9
   beta-D-fructofuranose 6-phosphate(2-) <=> alpha-D-glucose 6-phosphate(2-)  (intracellular)
   Genes: RA0C_1001

19. alpha-D-Glucose 6-phosphate ketol-isomerase, EC 5.1.3.15, 5.3.1.9
   alpha-D-glucose 6-phosphate(2-) <=> beta-D-glucose 6-phosphate(2-)  (intracellular)
   Genes: RA0C_1001

20. D-glucose-6-phosphate aldose-ketose-isomerase, EC 5.3.1.9
   beta-D-fructofuranose 6-phosphate(2-) <=> beta-D-glucose 6-phosphate(2-)  (intracellular)
   Genes: RA0C_1001

21. ATP:beta-D-glucose 6-phosphotransferase, EC 2.7.1.1, 2.7.1.2
   H(+) + beta-D-glucose 6-phosphate(2-) + ADP <=> beta-D-glucose + ATP  (intracellular)
   Genes: RA0C_1623 or RA0C_1843

22. Polyphosphate:D-glucose 6-phosphotransferase, EC 2.7.1.63
   beta-D-glucose + an oligophosphate <=> an oligophosphate + beta-D-glucose 6-phosphate(2-)  (intracellular)
   Genes: RA0C_1623 or RA0C_1843

23. Polyphosphate:D-glucose 6-phosphotransferase, EC 2.7.1.63
   an oligophosphate + alpha-D-glucose <=> an oligophosphate + alpha-D-glucose 6-phosphate(2-)  (intracellular)
   Genes: RA0C_1623 or RA0C_1843

24. ATP:alpha-D-glucose 6-phosphotransferase, EC 2.7.1.1, 2.7.1.2
   H(+) + alpha-D-glucose 6-phosphate(2-) + ADP <=> ATP + alpha-D-glucose  (intracellular)
   Genes: RA0C_1623 or RA0C_1843

25. alpha-D-Glucose 6-phosphate phosphohydrolase, EC 3.1.3.9
   H2O + alpha-D-glucose 6-phosphate(2-) <=> phosphate + alpha-D-glucose  (intracellular)
   Genes: RA0C_1623 or RA0C_1843

26. ADP:D-glucose 6-phosphotransferase, EC 2.7.1.147
   H(+) + AMP + alpha-D-glucose 6-phosphate(2-) <=> ADP + alpha-D-glucose  (intracellular)
   Genes: RA0C_1623 or RA0C_1843

27. ADP:D-glucose 6-phosphotransferase, EC 2.7.1.147
   H(+) + AMP + beta-D-glucose 6-phosphate(2-) <=> beta-D-glucose + ADP  (intracellular)
   Genes: RA0C_1623 or RA0C_1843

28. ADP:D-fructose-6-phosphate 1-phosphotransferase, EC 2.7.1.146
   H(+) + AMP + D-fructofuranose 1,6-bisphosphate(4-) <=> ADP + beta-D-fructofuranose 6-phosphate(2-)  (intracellular)
   Genes: RA0C_0828 or RA0C_0852

29. ATP:3-phospho-D-glycerate 1-phosphotransferase, EC 2.7.2.3
   3-phosphonato-D-glyceroyl phosphate(4-) + ADP <=> 3-phospho-D-glycerate + ATP  (intracellular)
   Genes: RA0C_1356

30. Acetate:CoA ligase (AMP-forming), EC 6.2.1.1
   diphosphate(3-) + AMP + acetyl-CoA(4-) <=> CoA + acetate + ATP  (intracellular)
   Genes: RA0C_0519

31. Acetate:CoA ligase (ADP-forming), EC 6.2.1.13
   CoA + acetate + ATP <=> acetyl-CoA(4-) + ADP + phosphate  (intracellular)
   Genes: RA0C_0519

Genes: RA0C_1177, RA0C_0822, RA0C_2037, RA0C_0698, RA0C_0901, RA0C_2036, RA0C_1240, RA0C_2003, RA0C_1124, RA0C_0370, RA0C_0827, RA0C_0474, RA0C_0828, RA0C_0852, RA0C_1001, RA0C_1623, RA0C_1843, RA0C_0629, RA0C_0630, RA0C_1356, RA0C_1374, RA0C_0541, RA0C_0519